450.90 (emmamglass/PATHGENN): genome-scale metabolic model of Legionella longbeachae
File 450.90.sbml in the GitHub repository emmamglass/PATHGENN.

The model has 1209 reactions, 1301 metabolites and 1002 genes. Metabolites by compartment: cytosol 1257, extracellular 44.
The model file names no subsystems; reactions are grouped by the subsystem or pathway that their identifiers have in BiGG, VMH, KEGG or MetaCyc, so a group may be only a fragment of its pathway.

Subsystems (reactions, genes):
- Reactions with no subsystem: 103, 146
- Purine metabolism: 78, 102
- Pyrimidine metabolism: 76, 52
- Exchange and demand reactions: 45, 0
- Fatty acid biosynthesis: 39, 34
- Transport: 38, 0
- Arginine and proline metabolism: 34, 41
- Ubiquinone and other terpenoid-quinone biosynthesis: 26, 36
- Alanine, aspartate and glutamate metabolism: 25, 37
- Porphyrin and chlorophyll metabolism: 24, 33
- Glycolysis / Gluconeogenesis: 23, 36
- Glycine, serine and threonine metabolism: 23, 33
- Fatty acid elongation: 21, 12
- Metabolism of xenobiotics by cytochrome P450: 20, 10
- Glycerophospholipid metabolism: 19, 16
- Nicotinate and nicotinamide metabolism: 19, 29
- Cysteine and methionine metabolism: 19, 21
- Valine, leucine and isoleucine degradation: 18, 22
- Pentose phosphate pathway: 17, 21
- Phenylalanine, tyrosine and tryptophan biosynthesis: 17, 31
- Amino sugar and nucleotide sugar metabolism: 17, 19
- Histidine metabolism: 16, 17
- Phenylalanine metabolism: 16, 27
- Folate biosynthesis: 16, 14
- Lipopolysaccharide biosynthesis: 14, 16
- Fructose and mannose metabolism: 12, 16
- Pantothenate and CoA biosynthesis: 12, 11
- Pyruvate metabolism: 12, 20
- Citrate cycle (TCA cycle): 12, 20
- One carbon pool by folate: 12, 13
- Fatty Acid Degradation: 11, 22
- Lysine biosynthesis: 11, 18
- Glutathione metabolism: 11, 23
- Glyoxylate and dicarboxylate metabolism: 10, 21
- Glycerolipid metabolism: 10, 13
- Thiamine metabolism: 10, 11
- Drug metabolism - other enzymes: 10, 14
- Chlorocyclohexane and chlorobenzene degradation: 10, 7
- Tryptophan metabolism: 9, 16
- Riboflavin metabolism: 9, 11
- Methane metabolism: 9, 11
- Vitamin B6 metabolism: 9, 8
- Terpenoid backbone biosynthesis: 9, 8
- Propanoate metabolism: 8, 9
- Aminobenzoate degradation: 8, 15
- Steroid hormone biosynthesis: 8, 2
- Steroid biosynthesis: 8, 3
- Biotin metabolism: 7, 11
- beta-Alanine metabolism: 7, 12
- Inositol phosphate metabolism: 7, 8
- Peptidoglycan biosynthesis: 6, 9
- Chloroalkane and chloroalkene degradation: 6, 10
- Tyrosine metabolism: 6, 11
- Starch and sucrose metabolism: 6, 6
- Taurine and hypotaurine metabolism: 6, 6
- Pentose and glucuronate interconversions: 6, 8
- Selenocompound metabolism: 5, 17
- Drug metabolism - cytochrome P450: 5, 11
- Nitrogen metabolism: 5, 10
- Cyanoamino acid metabolism: 5, 3
- C5-Branched dibasic acid metabolism: 5, 6
- Geraniol degradation: 5, 4
- Limonene and pinene degradation: 5, 9
- Streptomycin biosynthesis: 5, 7
- Butanoate metabolism: 5, 4
- Carotenoid biosynthesis: 5, 1
- Benzoate degradation: 4, 7
- Valine, leucine and isoleucine biosynthesis: 4, 4
- Styrene degradation: 4, 8
- D-Glutamine and D-glutamate metabolism: 4, 9
- Phenylpropanoid biosynthesis: 4, 3
- Toluene degradation: 4, 4
- fatty acid beta-oxidation II (peroxisome): 3, 6
- Galactose metabolism: 3, 10
- phytyl diphosphate biosynthesis: 3, 1
- Biosynthesis of unsaturated fatty acids: 3, 9
- alpha-Linolenic acid metabolism: 3, 1
- D-Alanine metabolism: 3, 6
- Clavulanic acid biosynthesis: 3, 1
- Synthesis and degradation of ketone bodies: 3, 4
- Caprolactam degradation: 3, 6
- Steroid degradation: 3, 2
- Nitrotoluene degradation: 3, 1
- Biosynthesis of 12-, 14- and 16-membered macrolides: 3, 2
- Fluorobenzoate degradation: 3, 5
- Monoterpenoid biosynthesis: 3, 1
- Lysine degradation: 3, 4
- Naphthalene degradation: 2, 6
- Carbon fixation in photosynthetic organisms: 2, 2
- Aminoacyl-tRNA biosynthesis: 2, 3
- molybdenum cofactor biosynthesis: 2, 4
- Sulfur metabolism: 2, 3
- Sesquiterpenoid and triterpenoid biosynthesis: 2, 1
- Penicillin and cephalosporin biosynthesis: 2, 2
- Biosynthesis of type II polyketide products: 2, 2
- Biosynthesis of vancomycin group antibiotics: 2, 2
- Arachidonic acid metabolism: 2, 1
- cyanate degradation: 1, 7
- Retinol metabolism: 1, 6
- lactose degradation II: 1, 2
- Sphingolipid metabolism: 1, 2
- Biosynthesis of ansamycins: 1, 1
- Lipoic acid metabolism: 1, 1
- Tropane, piperidine and pyridine alkaloid biosynthesis: 1, 1
- pyruvate fermentation to acetate and lactate I: 1, 7
- Ethylbenzene degradation: 1, 1
- unsaturated, even numbered fatty acid beta-oxidation: 1, 2
- Kdo transfer to lipid IVA III (Chlamydia): 1, 2
- enterobacterial common antigen biosynthesis: 1, 2
- beta-alanine biosynthesis II: 1, 2
- Butirosin and neomycin biosynthesis: 1, 1
- superpathway of seleno-compound metabolism: 1, 3
- Carbon fixation pathways in prokaryotes: 1, 1
- glycerol degradation V: 1, 1
- superpathway of (Kdo)2-lipid A biosynthesis: 1, 2
- N-Glycan biosynthesis: 1, 5
- Ascorbate and aldarate metabolism: 1, 2
- Polyketide sugar unit biosynthesis: 1, 1
- superpathway of cytosolic glycolysis (plants), pyruvate dehydrogenase and TCA cycle: 1, 3
- citrate lyase activation: 1, 1
- Tetracycline biosynthesis: 1, 1
- Phosphonate and phosphinate metabolism: 1, 1
- L-leucine degradation I: 1, 0
- L-lysine biosynthesis I: 1, 0
- iron reduction and absorption: 1, 0
- assimilatory sulfate reduction II: 1, 0
- nitrogen fixation I (ferredoxin): 1, 0

Biomass reaction Biomass Reaction: 0.4 Protein biosynthesis + 0.15 RNA transcription + 0.05 DNA replication + 0.05 Lipid + 0.2 Cofactor Pool + 20 H2O + 20 ATP => Biomass + 20 ADP + 20 Phosphate